One subsystem of target_model_Cluster16_t1pks_otherks_t2pks (kaist-sbml/gem), a genome-scale metabolic model of an organism or community that the file does not name: 97 reactions and 45 genes.

1. 2',3'-cyclic-nucleotide phosphodiesterase (UMP)
   H2O + 2',3'-Cyclic UMP -> 3'-UMP + H+  (extracellular)
   Genes: SAP1_RS32075

2. 3'-nucleotidase (UMP)
   H2O + 3'-UMP -> Phosphate + Uridine  (extracellular)
   Genes: SAP1_RS32075

3. 2',3'-cyclic-nucleotide phosphodiesterase (CMP)
   2',3'-Cyclic CMP + H2O -> H+ + 3'-cmp  (extracellular)
   Genes: SAP1_RS32075

4. 3'-nucleotidase (CMP)
   3'-cmp + H2O -> Phosphate + Cytidine  (extracellular)
   Genes: SAP1_RS32075

5. 2',3'-cyclic-nucleotide phosphodiesterase (AMP)
   2',3'-Cyclic AMP + H2O -> H+ + 3'-AMP  (extracellular)
   Genes: SAP1_RS32075

6. 3'-nucleotidase (AMP)
   3'-AMP + H2O -> Adenosine + Phosphate  (extracellular)
   Genes: SAP1_RS32075

7. 2',3'-cyclic-nucleotide phosphodiesterase (GMP)
   H2O + 2',3'-Cyclic GMP -> H+ + 3'-GMP  (extracellular)
   Genes: SAP1_RS32075

8. 3'-nucleotidase (GMP)
   3'-GMP + H2O -> Phosphate + Guanosine  (extracellular)
   Genes: SAP1_RS32075

9. Adenosine deaminase, EC 3.5.4.4
   H2O + Adenosine + H+ -> Inosine + Ammonium  (cytoplasm)
   Genes: SAP1_RS13560 or SAP1_RS25405 or SAP1_RS28860 or SAP1_RS17435 or SAP1_RS06345 or SAP1_RS17435 or SAP1_RS06345

10. purine-nucleoside phosphorylase (Inosine), EC 2.4.2.1, 2.4.2.15
   Inosine + Phosphate <-> alpha-D-Ribose 1-phosphate + Hypoxanthine  (cytoplasm)
   Genes: SAP1_RS17355

11. hypoxanthine dehydrogenase, EC 1.17.1.4
   H2O + Hypoxanthine + Nicotinamide adenine dinucleotide -> Xanthine + H+ + Nicotinamide adenine dinucleotide - reduced  (cytoplasm)
   Genes: (SAP1_RS10910 and SAP1_RS10900) or (SAP1_RS08200 and SAP1_RS38015 and SAP1_RS38020 and SAP1_RS08195 and SAP1_RS38025) or (SAP1_RS10900 and SAP1_RS38025 and SAP1_RS38020 and SAP1_RS08195 and SAP1_RS08200 and SAP1_RS38015 and SAP1_RS03090)

12. purine-nucleoside phosphorylase (Xanthosine), EC 2.4.2.-, 2.4.2.1
   Xanthosine + Phosphate <-> alpha-D-Ribose 1-phosphate + Xanthine  (cytoplasm)
   Genes: SAP1_RS17355

13. purine-nucleoside phosphorylase (Adenosine), EC 2.4.2.1
   Phosphate + Adenosine <-> alpha-D-Ribose 1-phosphate + Adenine  (cytoplasm)
   Genes: SAP1_RS17355

14. adenine phosphoribosyltransferase, EC 2.4.2.7, 2.4.2.8
   Adenine + 5-Phospho-alpha-D-ribose 1-diphosphate -> Diphosphate + AMP  (cytoplasm)
   Genes: SAP1_RS35245

15. purine-nucleoside phosphorylase (Deoxyadenosine), EC 2.4.2.1
   Deoxyadenosine + Phosphate <-> 2-Deoxy-D-ribose 1-phosphate + Adenine  (cytoplasm)
   Genes: SAP1_RS17355

16. deoxyuridine phosphorylase, EC 2.4.2.1, 2.4.2.2, 2.4.2.3
   Deoxyuridine + Phosphate <-> 2-Deoxy-D-ribose 1-phosphate + Uracil  (cytoplasm)
   Genes: SAP1_RS17465

17. purine-nucleoside phosphorylase (Deoxyguanosine), EC 2.4.2.1, 2.4.2.4
   Phosphate + Deoxyguanosine <-> 2-Deoxy-D-ribose 1-phosphate + Guanine  (cytoplasm)
   Genes: SAP1_RS17355

18. purine-nucleoside phosphorylase (Deoxyinosine), EC 2.4.2.1, 2.4.2.4
   Deoxyinosine + Phosphate <-> 2-Deoxy-D-ribose 1-phosphate + Hypoxanthine  (cytoplasm)
   Genes: SAP1_RS17355

19. thymidine phosphorylase, EC 2.4.2.2, 2.4.2.4
   Thymidine + Phosphate <-> 2-Deoxy-D-ribose 1-phosphate + Thymine  (cytoplasm)
   Genes: SAP1_RS17465

20. hypoxanthine phosphoribosyltransferase (Hypoxanthine), EC 2.4.2.8
   Hypoxanthine + 5-Phospho-alpha-D-ribose 1-diphosphate -> Diphosphate + IMP  (cytoplasm)
   Genes: SAP1_RS24170

21. guanine phosphoribosyltransferase, EC 2.4.2.22, 2.4.2.7, 2.4.2.8
   5-Phospho-alpha-D-ribose 1-diphosphate + Guanine -> Diphosphate + GMP  (cytoplasm)
   Genes: SAP1_RS24170

22. guanylate kinase (GMP:ATP, irreversible)
   ATP + GMP -> GDP + ADP  (cytoplasm)
   Genes: SAP1_RS35410

23. guanylate kinase (GMP:dATP, irreversible)
   dATP + GMP -> dADP + GDP  (cytoplasm)
   Genes: SAP1_RS35410

24. deoxyadenylate kinase, EC 2.7.4.11, 2.7.4.13, 2.7.4.3
   dAMP + ATP <-> dADP + ADP  (cytoplasm)
   Genes: SAP1_RS25610

25. nucleoside-diphosphate kinase (ATP:dADP), EC 2.7.4.6
   ATP + dADP <-> dATP + ADP  (cytoplasm)
   Genes: SAP1_RS28220

26. Nucleoside triphosphate pyrophosphorylase (datp), EC 3.6.1.19, 3.6.1.9
   H2O + dATP -> dAMP + H+ + Diphosphate  (cytoplasm)
   Genes: SAP1_RS18340

27. purine-nucleoside phosphorylase (Guanosine), EC 2.4.2.1, 2.4.2.15
   Phosphate + Guanosine <-> Guanine + alpha-D-Ribose 1-phosphate  (cytoplasm)
   Genes: SAP1_RS17355

28. uracil phosphoribosyltransferase, EC 2.4.2.9
   Uracil + 5-Phospho-alpha-D-ribose 1-diphosphate -> UMP + Diphosphate  (cytoplasm)
   Genes: SAP1_RS35365

29. UMP kinase, EC 2.7.4.14, 2.7.4.22, 2.7.4.4
   UMP + ATP <-> ADP + UDP  (cytoplasm)
   Genes: SAP1_RS13710

30. xanthine dehydrogenase, EC 1.17.1.4
   H2O + Xanthine + Nicotinamide adenine dinucleotide -> Urate + H+ + Nicotinamide adenine dinucleotide - reduced  (cytoplasm)
   Genes: (SAP1_RS10910 and SAP1_RS10900) or (SAP1_RS38020 and SAP1_RS08195 and SAP1_RS38025)

31. adenylate kinase, EC 2.7.4.3
   AMP + ATP <-> 2 ADP  (cytoplasm)
   Genes: SAP1_RS25610

32. adentylate kinase (GTP, irreversible)
   AMP + GTP -> ADP + GDP  (cytoplasm)
   Genes: SAP1_RS25610

33. adenylate cyclase, EC 4.6.1.1
   ATP -> cAMP + Diphosphate  (cytoplasm)
   Genes: SAP1_RS17295

34. adenosine kinase, EC 2.7.1.20, 2.7.1.74
   ATP + Adenosine -> AMP + H+ + ADP  (cytoplasm)
   Genes: SAP1_RS31215

35. ADPribose diphosphatase, EC 3.6.1.13
   H2O + ADPribose -> alpha-D-Ribose 5-phosphate + 2 H+ + AMP  (cytoplasm)
   Genes: SAP1_RS33535

36. Cytosine deaminase, EC 3.5.4.1
   H+ + Cytosine + H2O -> Uracil + Ammonium  (cytoplasm)
   Genes: SAP1_RS25360

37. cytidine deaminase, EC 3.5.4.5
   H+ + Cytidine + H2O -> Uridine + Ammonium  (cytoplasm)
   Genes: SAP1_RS17470

38. cytidylate kinase (CMP), EC 2.7.4.14, 2.7.4.25
   CMP + ATP <-> CDP + ADP  (cytoplasm)
   Genes: SAP1_RS33625

39. nucleoside-diphosphate kinase (ATP:CDP), EC 2.7.4.6
   CDP + ATP <-> CTP + ADP  (cytoplasm)
   Genes: SAP1_RS28220

40. dCTP deaminase, EC 3.5.4.13
   H+ + CTP + H2O -> UTP + Ammonium  (cytoplasm)
   Genes: SAP1_RS23140

41. nucleoside-diphosphate kinase (ATP:UDP), EC 2.7.4.6
   ATP + UDP <-> UTP + ADP  (cytoplasm)
   Genes: SAP1_RS28220

42. Nucleoside triphosphate pyrophosphorylase (utp), EC 3.6.1.8, 3.6.1.9
   UTP + H2O -> H+ + UMP + Diphosphate  (cytoplasm)
   Genes: SAP1_RS18340

43. nucleoside-triphosphatase (CTP), EC 3.6.1.15, 3.6.1.5
   H2O + CTP -> H+ + Phosphate + CDP  (cytoplasm)
   Genes: SAP1_RS10995

44. ribonucleoside-diphosphate reductase (CDP), EC 1.17.4.1
   Reduced thioredoxin + CDP -> Oxidized thioredoxin + H2O + dCDP  (cytoplasm)
   Genes: (SAP1_RS15770 and SAP1_RS15765) or (SAP1_RS37830 and SAP1_RS12875) or SAP1_RS22335 or SAP1_RS14660 or SAP1_RS22335 or SAP1_RS14660

45. cytidylate kinase (dCMP), EC 2.7.4.13, 2.7.4.14, 2.7.4.25
   ATP + dCMP <-> dCDP + ADP  (cytoplasm)
   Genes: SAP1_RS33625

46. nucleoside-diphosphate kinase (ATP:dCDP), EC 2.7.4.6
   ATP + dCDP <-> dCTP + ADP  (cytoplasm)
   Genes: SAP1_RS28220

47. dCTP deaminase, EC 3.5.4.13
   dCTP + H2O + H+ -> Ammonium + dUTP  (cytoplasm)
   Genes: SAP1_RS23140

48. dUTP diphosphatase, EC 3.6.1.-, 3.6.1.23, 3.6.1.9
   H2O + dUTP -> Diphosphate + dUMP + H+  (cytoplasm)
   Genes: SAP1_RS12565

49. thymidylate synthase (Flavin-dependent), EC 2.1.1.45
   dUMP + Reduced FMN + 5,10-Methylenetetrahydrofolate -> 5,6,7,8-Tetrahydrofolate + dTMP + FMN  (cytoplasm)
   Genes: SAP1_RS13175

50. dTMP kinase, EC 2.7.4.12, 2.7.4.13, 2.7.4.9
   dTMP + ATP <-> dTDP + ADP  (cytoplasm)

51. nucleoside-diphosphate kinase (ATP:dTDP), EC 2.7.4.6
   dTDP + ATP <-> dTTP + ADP  (cytoplasm)
   Genes: SAP1_RS28220

52. Nucleoside triphosphate pyrophosphorylase (dttp), EC 3.6.1.19, 3.6.1.9
   dTTP + H2O -> Diphosphate + H+ + dTMP  (cytoplasm)
   Genes: SAP1_RS18340

53. nucleoside-diphosphate kinase (ATP:dUDP), EC 2.7.4.6
   dUDP + ATP <-> dUTP + ADP  (cytoplasm)
   Genes: SAP1_RS28220

54. Nucleoside triphosphate pyrophosphorylase (dctp), EC 3.6.1.12, 3.6.1.65, 3.6.1.9
   dCTP + H2O -> H+ + Diphosphate + dCMP  (cytoplasm)
   Genes: SAP1_RS18340

55. ribonucleoside-diphosphate reductase (CDP) (mycothiol)
   2 mycothiol (reduced) + CDP -> H2O + mycothiol (oxidized - dimer) + dCDP  (cytoplasm)
   Genes: (SAP1_RS15770 and SAP1_RS15765) or SAP1_RS12875

56. Nucleoside triphosphate pyrophosphorylase (ctp), EC 3.6.1.65, 3.6.1.8, 3.6.1.9
   H2O + CTP -> CMP + H+ + Diphosphate  (cytoplasm)
   Genes: SAP1_RS18340

57. Deoxyadenosine deaminase, EC 3.5.4.4
   H+ + H2O + Deoxyadenosine -> Deoxyinosine + Ammonium  (cytoplasm)
   Genes: SAP1_RS13560 or SAP1_RS25405 or SAP1_RS28860 or SAP1_RS17435 or SAP1_RS06345 or SAP1_RS17435 or SAP1_RS06345

58. deoxycytidine deaminase, EC 3.5.4.5
   H2O + Deoxycytidine + H+ -> Deoxyuridine + Ammonium  (cytoplasm)
   Genes: SAP1_RS17470

59. deoxyuridine kinase (ATP:Deoxyuridine), EC 2.7.1.145, 2.7.1.21
   Deoxyuridine + ATP -> H+ + dUMP + ADP  (cytoplasm)
   Genes: SAP1_RS12640

60. guanylate cyclase, EC 4.6.1.1, 4.6.1.2
   GTP -> 3',5'-Cyclic GMP + Diphosphate  (cytoplasm)
   Genes: SAP1_RS17295

61. nucleoside-diphosphate kinase (ATP:GDP), EC 2.7.4.6
   GDP + ATP <-> GTP + ADP  (cytoplasm)
   Genes: SAP1_RS28220

62. nicotinate-nucleotide adenylyltransferase
   Nicotinate D-ribonucleotide + ATP + H+ -> Diphosphate + Deamino-NAD+  (cytoplasm)
   Genes: SAP1_RS28345

63. 5'-nucleotidase (XMP)
   H2O + Xanthosine 5'-phosphate -> Xanthosine + Phosphate  (extracellular)
   Genes: SAP1_RS20990

64. 5'-nucleotidase (IMP)
   H2O + IMP -> Inosine + Phosphate  (extracellular)
   Genes: SAP1_RS20990

65. 5'-nucleotidase (dIMP)
   H2O + dIMP -> Phosphate + Deoxyinosine  (extracellular)
   Genes: SAP1_RS20990

66. 5'-nucleotidase (dUMP)
   H2O + dUMP -> Phosphate + Deoxyuridine  (extracellular)
   Genes: SAP1_RS20990

67. 5'-nucleotidase (UMP), EC 3.1.3.5
   H2O + UMP -> Uridine + Phosphate  (extracellular)
   Genes: SAP1_RS20990

68. 5'-nucleotidase (dCMP)
   H2O + dCMP -> Deoxycytidine + Phosphate  (extracellular)
   Genes: SAP1_RS20990

69. 5'-nucleotidase (CMP), EC 3.1.3.5, 3.1.3.91
   H2O + CMP -> Cytidine + Phosphate  (extracellular)
   Genes: SAP1_RS20990

70. 5'-nucleotidase (dTMP)
   H2O + dTMP -> Thymidine + Phosphate  (extracellular)
   Genes: SAP1_RS20990

71. 5'-nucleotidase (dAMP)
   H2O + dAMP -> Deoxyadenosine + Phosphate  (extracellular)
   Genes: SAP1_RS20990

72. 5'-nucleotidase (AMP), EC 3.1.3.5
   AMP + H2O -> Phosphate + Adenosine  (extracellular)
   Genes: SAP1_RS20990

73. 5'-nucleotidase (dGMP)
   H2O + dGMP -> Deoxyguanosine + Phosphate  (extracellular)
   Genes: SAP1_RS20990

74. 5'-nucleotidase (GMP), EC 3.1.3.5
   H2O + GMP -> Guanosine + Phosphate  (extracellular)
   Genes: SAP1_RS20990

75. nucleoside-triphosphatase (ATP), EC 3.6.1.15, 3.6.1.3, 3.6.1.5
   H2O + ATP -> H+ + ADP + Phosphate  (cytoplasm)
   Genes: SAP1_RS10995

76. nucleoside-triphosphatase (GTP), EC 3.6.1.15, 3.6.1.5, 3.6.5.1
   GTP + H2O -> GDP + H+ + Phosphate  (cytoplasm)
   Genes: SAP1_RS10995

77. Nucleoside triphosphate pyrophosphorylase (ditp), EC 3.6.1.-, 3.6.1.66
   dITP + H2O -> Diphosphate + dIMP + H+  (cytoplasm)
   Genes: SAP1_RS26755

78. Nucleoside triphosphate pyrophosphorylase (xtp), EC 3.6.1.-, 3.6.1.66
   H2O + XTP -> Diphosphate + H+ + Xanthosine 5'-phosphate  (cytoplasm)
   Genes: SAP1_RS26755

79. Nucleoside triphosphate pyrophosphorylase (gtp), EC 3.6.1.-, 3.6.1.8, 3.6.1.9
   GTP + H2O -> Diphosphate + GMP + H+  (cytoplasm)
   Genes: SAP1_RS18340

80. Nucleoside triphosphate pyrophosphorylase (atp), EC 3.6.1.8, 3.6.1.9
   ATP + H2O -> AMP + H+ + Diphosphate  (cytoplasm)
   Genes: SAP1_RS18340

81. Nucleoside triphosphate tripolyhydrolase
   H2O + GTP -> Inorganic triphosphate + Guanosine  (cytoplasm)
   Genes: SAP1_RS29350

82. adenylate kinase (Inorganic triphosphate, irreversible)
   Inorganic triphosphate + AMP -> Diphosphate + ADP  (cytoplasm)
   Genes: SAP1_RS25610

83. ribonucleoside-diphosphate reductase (ADP), EC 1.17.4.1
   ADP + Reduced thioredoxin -> Oxidized thioredoxin + dADP + H2O  (cytoplasm)
   Genes: (SAP1_RS15770 and SAP1_RS15765) or (SAP1_RS37830 and SAP1_RS12875) or SAP1_RS22335 or SAP1_RS14660 or SAP1_RS22335 or SAP1_RS14660

84. ribonucleoside-diphosphate reductase (ADP) (mycothiol)
   2 mycothiol (reduced) + ADP -> dADP + H2O + mycothiol (oxidized - dimer)  (cytoplasm)
   Genes: (SAP1_RS15770 and SAP1_RS15765) or SAP1_RS12875

85. ribonucleoside-diphosphate reductase (GDP), EC 1.17.4.1
   GDP + Reduced thioredoxin -> Oxidized thioredoxin + dGDP + H2O  (cytoplasm)
   Genes: (SAP1_RS15770 and SAP1_RS15765) or (SAP1_RS37830 and SAP1_RS12875) or SAP1_RS22335 or SAP1_RS14660 or SAP1_RS22335 or SAP1_RS14660

86. deoxyguanylate kinase (dGMP:ATP), EC 2.7.4.12, 2.7.4.13, 2.7.4.8
   dGMP + ATP <-> dGDP + ADP  (cytoplasm)
   Genes: SAP1_RS35410

87. nucleoside-diphosphate kinase (ATP:dGDP), EC 2.7.4.6
   ATP + dGDP <-> dGTP + ADP  (cytoplasm)
   Genes: SAP1_RS28220

88. Nucleoside triphosphate pyrophosphorylase (dgtp), EC 3.6.1.-, 3.6.1.19, 3.6.1.9
   H2O + dGTP -> dGMP + H+ + Diphosphate  (cytoplasm)
   Genes: SAP1_RS18340

89. Nucleoside triphosphate tripolyhydrolase, EC 3.1.5.1
   dGTP + H2O -> Inorganic triphosphate + Deoxyguanosine  (cytoplasm)
   Genes: SAP1_RS29350

90. ribonucleoside-diphosphate reductase (GDP) (mycothiol)
   GDP + 2 mycothiol (reduced) -> mycothiol (oxidized - dimer) + dGDP + H2O  (cytoplasm)
   Genes: (SAP1_RS15770 and SAP1_RS15765) or SAP1_RS12875

91. ribonucleoside-diphosphate reductase (UDP), EC 1.17.4.1
   Reduced thioredoxin + UDP -> H2O + Oxidized thioredoxin + dUDP  (cytoplasm)
   Genes: (SAP1_RS15770 and SAP1_RS15765) or (SAP1_RS37830 and SAP1_RS12875) or SAP1_RS22335 or SAP1_RS14660 or SAP1_RS22335 or SAP1_RS14660

92. ribonucleoside-diphosphate reductase (UDP) (mycothiol)
   2 mycothiol (reduced) + UDP -> mycothiol (oxidized - dimer) + dUDP + H2O  (cytoplasm)
   Genes: (SAP1_RS15770 and SAP1_RS15765) or SAP1_RS12875

93. thymidine kinase (ATP:thymidine), EC 2.7.1.145, 2.7.1.21
   Thymidine + ATP -> H+ + dTMP + ADP  (cytoplasm)
   Genes: SAP1_RS12640

94. adentylate kinase (ITP, irreversible)
   AMP + ITP -> IDP + ADP  (cytoplasm)
   Genes: SAP1_RS25610

95. nucleoside-diphosphate kinase (ATP:IDP), EC 2.7.4.6
   IDP + ATP <-> ITP + ADP  (cytoplasm)
   Genes: SAP1_RS28220

96. nucleoside-triphosphatase (ITP), EC 3.6.1, 3.6.1.5
   H2O + ITP -> Phosphate + H+ + IDP  (cytoplasm)
   Genes: SAP1_RS10995

97. Nucleoside triphosphate pyrophosphorylase (itp), EC 3.6.1.-, 3.6.1.8, 3.6.1.9
   H2O + ITP -> Diphosphate + H+ + IMP  (cytoplasm)
   Genes: SAP1_RS26755

Subsystem: Nucleotide Salvage Pathway